De Novo Triacylglycerol Biosynthesis TG(i-22:0/a-15:0/17:0) (SMP0041991, PW042895)

Organism: Homo sapiens
Category: Metabolic

Description
A triglyceride (TG, triacylglycerol, TAG, or triacylglyceride) is an ester derived from glycerol and three fatty acids. Triglycerides are the main constituents of body fat in humans and other animals, as well as vegetable fat. They are also present in the blood to enable the bidirectional transference of adipose fat and blood glucose from the liver, and are a major component of human skin oils. (Wikipedia) De novo biosynthesis of triglycerides is also known as the phosphatidic acid pathway, and it is mainly associated with the liver and adipose tissue. All membrane-localized enzymes are coloured dark green in the image. First, dihydroxyacetone phosphate (or glycerone phosphate) from glycolysis is used by the cytosolic enzyme glycerol-3-phosphate dehydrogenase [NAD(+)] to synthesize sn-glycerol 3-phosphate. Second, the mitochondrial outer membrane enzyme glycerol-3-phosphate acyltransferase esterifies an acyl-group to the sn-1 position of sn-glycerol 3-phosphate to form 1-acyl-sn-glycerol 3-phosphate (lysophosphatidic acid or LPA). The next three steps are localized to the endoplasmic reticulum membrane. The enzyme 1-acyl-sn-glycerol-3-phosphate acyltransferase converts LPA into phosphatidic acid (1,2-diacyl-sn-glycerol 3-phosphate) by esterifying an acyl-group to the sn-2 position of the glycerol backbone. Next, magnesium-dependent phosphatidate phosphatase catalyzes the conversion of phosphatidic acid into diacylglycerol. Last, the enzyme diacylglycerol O-acyltransferase synthesizes triacylglycerol from diacylglycerol and a fatty acyl-CoA.

Reactions and transport
1. NADH + Dihydroxyacetone phosphate + Hydrogen Ion => NAD + Glycerol 3-phosphate; enzyme: Glycerol-3-phosphate dehydrogenase [NAD(+)], cytoplasmic (GPD1)
2. Isodocosanoyl-CoA + Glycerol 3-phosphate => Coenzyme A + LPA(i-22:0/0:0); enzyme: Glycerol-3-phosphate acyltransferase 1, mitochondrial (GPAM)
3. Anteisopentadecanoyl-CoA + LPA(i-22:0/0:0) => Coenzyme A + PA(i-22:0/a-15:0); enzyme: 1-acyl-sn-glycerol-3-phosphate acyltransferase alpha (AGPAT1)
4. Water + PA(i-22:0/a-15:0) => DG(i-22:0/a-15:0/0:0) + Phosphate; enzyme: Phosphatidate phosphatase LPIN1 (LPIN1)
5. DG(i-22:0/a-15:0/0:0) + Heptadecanoyl-CoA => Coenzyme A + TG(i-22:0/a-15:0/17:0); enzyme: Diacylglycerol O-acyltransferase 1 (DGAT1)

Linked pathways
Glycolysis via Dihydroxyacetone phosphate

Proteins
Glycerol-3-phosphate acyltransferase 1, mitochondrial (GPAM, Q9HCL2); Glycerol-3-phosphate dehydrogenase [NAD(+)], cytoplasmic (GPD1, P21695); 1-acyl-sn-glycerol-3-phosphate acyltransferase alpha (AGPAT1, Q99943); Diacylglycerol O-acyltransferase 1 (DGAT1, O75907); Phosphatidate phosphatase LPIN1 (LPIN1, Q14693)

Metabolites
Anteisopentadecanoyl-CoA; Coenzyme A; DG(i-22:0/a-15:0/0:0); Dihydroxyacetone phosphate; Glycerol 3-phosphate; Heptadecanoyl-CoA; Hydrogen Ion; Isodocosanoyl-CoA; LPA(i-22:0/0:0); NAD; NADH; PA(i-22:0/a-15:0); Phosphate; TG(i-22:0/a-15:0/17:0); Water

References
PMID 18238778, PMID 21873652, PMID 16214399, PMID 8944226, PMID 24549054, PMID 7772607, PMID 14702039, PMID 17974005